# De Novo Triacylglycerol Biosynthesis TG(10:0/13:0/a-21:0) (SMP0108578, PW109620)

Organism: Bos taurus
Category: Metabolic

## Description
A triglyceride (TG, triacylglycerol, TAG, or triacylglyceride) is an ester derived from glycerol and three fatty acids. Triglycerides are the main constituents of body fat in humans and other animals, as well as vegetable fat. They are also present in the blood to enable the bidirectional transference of adipose fat and blood glucose from the liver, and are a major component of human skin oils (Wikipedia). De novo biosynthesis of triglycerides is also known as the phosphatidic acid pathway, and it is mainly associated with the liver and adipose tissue. All membrane-localized enzymes are coloured dark green in the image. First, dihydroxyacetone phosphate (or glycerone phosphate) from glycolysis is used by the cytosolic enzyme glycerol-3-phosphate dehydrogenase [NAD(+)] to synthesize sn-glycerol 3-phosphate. Second, the mitochondrial outer membrane enzyme glycerol-3-phosphate acyltransferase esterifies an acyl-group to the sn-1 position of sn-glycerol 3-phosphate to form 1-acyl-sn-glycerol 3-phosphate (lysophosphatidic acid or LPA). The next three steps are localized to the endoplasmic reticulum membrane. The enzyme 1-acyl-sn-glycerol-3-phosphate acyltransferase converts LPA into phosphatidic acid (1,2-diacyl-sn-glycerol 3-phosphate) by esterifying an acyl-group to the sn-2 position of the glycerol backbone. Next, magnesium-dependent phosphatidate phosphatase catalyzes the conversion of phosphatidic acid into diacylglycerol. Last, the enzyme diacylglycerol O-acyltransferase synthesizes triacylglycerol from diacylglycerol and a fatty acyl-CoA.

## Reactions and transport
1. NADH + Dihydroxyacetone phosphate + Hydrogen Ion => NAD + Glycerol 3-phosphate; catalysed by Glycerol-3-phosphate dehydrogenase [NAD(+)], cytoplasmic (GPD1)
2. Decanoyl-CoA + Glycerol 3-phosphate => Coenzyme A + LPA(10:0/0:0); catalysed by Dihydroxyacetone phosphate acyltransferase (GNPAT)
3. Transport: LPA(10:0/0:0) [Mitochondrial Outer Membrane] => LPA(10:0/0:0) [Endoplasmic Reticulum Membrane]
4. Tridecanoyl-CoA + LPA(10:0/0:0) => Coenzyme A + PA(10:0/13:0); catalysed by 1-acyl-sn-glycerol-3-phosphate acyltransferase alpha (AGPAT1)
5. Water + PA(10:0/13:0) => DG(10:0/13:0/0:0) + Phosphate; catalysed by Lipin 1 (LPIN1)
6. DG(10:0/13:0/0:0) + Anteisoheneicosanoyl-CoA => Coenzyme A + TG(10:0/13:0/a-21:0); catalysed by Diacylglycerol O-acyltransferase 1 (DGAT1)

## Linked pathways
Glycolysis via Dihydroxyacetone phosphate

## Proteins
Glycerol-3-phosphate dehydrogenase [NAD(+)], cytoplasmic (GPD1, Q5EA88); Dihydroxyacetone phosphate acyltransferase (GNPAT, A4IF87); Lipin 1 (LPIN1, E1BPE8); Diacylglycerol O-acyltransferase 1 (DGAT1, Q8MK44); 1-acyl-sn-glycerol-3-phosphate acyltransferase alpha (AGPAT1, Q95JH2)

## Metabolites
Anteisoheneicosanoyl-CoA; Coenzyme A; DG(10:0/13:0/0:0); Decanoyl-CoA; Dihydroxyacetone phosphate; Glycerol 3-phosphate; Hydrogen Ion; LPA(10:0/0:0); NAD; NADH; PA(10:0/13:0); Phosphate; TG(10:0/13:0/a-21:0); Tridecanoyl-CoA; Water